One subsystem of AGORA 1.03 Citrobacter koseri ATCC BAA-895, a genome-scale metabolic model of Citrobacter koseri ATCC BAA-895: 20 reactions and 16 genes.

- L-aspartate(1-) + H2O + O2 => Hydrogen peroxide + Ammonium + Oxaloacetate in the cytosol. L-aspartate oxidase (EC 1.4.3.16, 1.4.3.2), encoded by 6666666.58943.peg.177.
- L-aspartate(1-) + Fumarate => H+ + Iminoaspartate + Succinate in the cytosol. L-aspartate oxidase (EC 1.5.99), no gene assigned.
- Dihydroxyacetone phosphate + Iminoaspartate => 2 H2O + phosphate + quinolinate(2-) in the cytosol. quinolinate synthase (EC 2.5.1.72), encoded by 6666666.58943.peg.2059.
- 2 H+ + 5-Phospho-alpha-D-ribose 1-diphosphate + quinolinate(2-) => CO2 + Nicotinate D-ribonucleotide + Diphosphate in the cytosol. Nicotinate-Nucleotide Diphosphorylase (Carboxylating) (EC 2.4.2.19), encoded by 6666666.58943.peg.2821.
- ATP + H+ + Nicotinate D-ribonucleotide => Deamino-NAD+ + Diphosphate in the cytosol. Nicotinate-Nucleotide Adenylyltransferase (EC 2.7.7.1, 2.7.7.18), encoded by 6666666.58943.peg.2155.
- ATP + Deamino-NAD+ + Ammonium => AMP + H+ + NAD+ + Diphosphate in the cytosol. NAD synthase (nh3) (EC 6.3.1.5, 6.3.5.1), encoded by 6666666.58943.peg.1529.
- ATP + Deamino-NAD+ + L-glutamine + H2O => AMP + L-glutamate(1-) + H+ + NAD+ + Diphosphate in the cytosol. NAD Synthase (Glutamine-Hydrolysing) (EC 6.3.5.1), no gene assigned.
- 5,6-Dimethylbenzimidazole + Nicotinate D-ribonucleotide => N1-(5-Phospho-alpha-D-ribosyl)-5,6-dimethylbenzimidazole + H+ + Nicotinate in the cytosol. Nicotinate-nucleotide dimethylbenzimidazole phosphoribosyltransferase (EC 2.4.2.21), encoded by 6666666.58943.peg.724.
- H+ + Nicotinate + 5-Phospho-alpha-D-ribose 1-diphosphate => Nicotinate D-ribonucleotide + Diphosphate in the cytosol. NAPRTase (EC 2.4.2.11), encoded by 6666666.58943.peg.1836.
- H2O + Nicotinate D-ribonucleotide => Nicotinate D-ribonucleoside + phosphate in the cytosol. Nicotinate D-Ribonucleotide Phosphohydrolase (EC 3.1.3.-, 3.1.3.5), encoded by 6666666.58943.peg.2293.
- H+ + Nicotinate + alpha-D-Ribose 1-phosphate <=> Nicotinate D-ribonucleoside + phosphate in the cytosol. nucleotide phosphatase (EC 2.4.2.1), encoded by 6666666.58943.peg.2947.
- L-aspartate(1-) + O2 => Hydrogen peroxide + H+ + Iminoaspartate in the cytosol. L-aspartate oxidase (EC 1.4.3.16), encoded by 6666666.58943.peg.177.
- ATP + NAD+ => ADP + H+ + NADP+ in the cytosol. NAD Kinase (EC 2.7.1.23), encoded by 6666666.58943.peg.3404.
- dTTP + NAD+ => dTDP + H+ + NADP+ in the cytosol. NAD kinase (dTTP) (EC 2.7.1.23), encoded by 6666666.58943.peg.3404.
- ATP + H+ + NMN => NAD+ + Diphosphate in the cytosol. nicotinamide-nucleotide adenylyltransferase (EC 2.7.7.1, 2.7.7.18), encoded by 6666666.58943.peg.2938.
- ADP + H+ + NMN => ATP + N-Ribosylnicotinamide in the cytosol. NMN phosphatase, encoded by 6666666.58943.peg.2938.
- phosphate + N-Ribosylnicotinamide <=> H+ + Nicotinamide + alpha-D-Ribose 1-phosphate in the cytosol. Purine-Nucleoside Phosphorylase (EC 2.4.2, 2.4.2.1), encoded by 6666666.58943.peg.100 or 6666666.58943.peg.2947.
- H2O + Nicotinamide => Nicotinate + Ammonium in the cytosol. nicotinamidase (EC 3.5.1.19), encoded by 6666666.58943.peg.1554.
- NAD+ + NADPH <=> NADH + NADP+ in the cytosol. NAD(P) transhydrogenase (B-specific), encoded by 6666666.58943.peg.1396 or 6666666.58943.peg.1395 or 6666666.58943.peg.2609.
- 2 H+ [extracellular space] + NADH [cytosol] + NADP+ [cytosol] => 2 H+ [cytosol] + NAD+ [cytosol] + NADPH [cytosol]. NAD(P) transhydrogenase (EC 1.6.1.1), encoded by (6666666.58943.peg.1395 and 6666666.58943.peg.1396) or 6666666.58943.peg.2609.

Subsystem: NAD metabolism